Cardiolipin Biosynthesis CL(i-13:0/18:2(9Z,11Z)/i-20:0/a-15:0)[rac] (SMP0407679)

Organism: Mus musculus
Category: Metabolite Pathway / Metabolic

Description:
Cardiolipin (CL) is an important component of the inner mitochondrial membrane where it constitutes about 20% of the total lipid composition. It is essential for the optimal function of numerous enzymes that are involved in mitochondrial energy metabolism (Wikipedia). Cardiolipin biosynthesis occurs mainly in the mitochondria, but there also exists an alternative synthesis route for CDP-diacylglycerol that takes place in the endoplasmic reticulum. This second route may supplement this pathway. All membrane-localized enzymes are coloured dark green in the image. First, dihydroxyacetone phosphate (or glycerone phosphate) from glycolysis is used by the cytosolic enzyme glycerol-3-phosphate dehydrogenase [NAD(+)] to synthesize sn-glycerol 3-phosphate. Second, the mitochondrial outer membrane enzyme glycerol-3-phosphate acyltransferase esterifies an acyl-group to the sn-1 position of sn-glycerol 3-phosphate to form 1-acyl-sn-glycerol 3-phosphate (lysophosphatidic acid or LPA). Third, the enzyme 1-acyl-sn-glycerol-3-phosphate acyltransferase converts LPA into phosphatidic acid (PA or 1,2-diacyl-sn-glycerol 3-phosphate) by esterifying an acyl-group to the sn-2 position of the glycerol backbone. PA is then transferred to the inner mitochondrial membrane to continue cardiolipin synthesis. Fourth, magnesium-dependent phosphatidate cytidylyltransferase catalyzes the conversion of PA into CDP-diacylglycerol. Fifth, CDP-diacylglycerol--glycerol-3-phosphate 3-phosphatidyltransferase synthesizes phosphatidylglycerophosphate (PGP). Sixth, phosphatidylglycerophosphatase and protein-tyrosine phosphatase dephosphorylates PGP to form phosphatidylglycerol (PG). Last, cardiolipin synthase catalyzes the synthesis of cardiolipin by transferring a phosphatidyl group from a second CDP-diacylglycerol to PG. It requires a divalent metal cation cofactor.

References:
PMID 3027100, PMID 3755721, PMID 3015943, PMID 1721057, PMID 16682971, PMID 16141072